Pathway: Biosynthesis of secondary metabolites - Tenacibaculum maritimum (part 2 of 2)
KEGG pathway tmar01110
Organism: Tenacibaculum maritimum (Prokaryotes > Bacteria > Bacteroidota > Tenacibaculum)
The steps and any description are KEGG's general ones. This genome's genes are matched to them by orthology.

## Further reactions
  D-Fructose 6-phosphate <=> D-Mannose 6-phosphate. D-Mannose 6-phosphate <=> D-Fructose 6-phosphate (R00772, EC 5.3.1.8). Catalysed by mannose-6-phosphate isomerase: manA (MARIT_1224), MARIT_1795.
  D-Mannose 6-phosphate <=> D-Mannose 1-phosphate (R01818, EC 5.4.2.8). Catalysed by phosphomannomutase: pgm (MARIT_1610).
  D-Mannose 1-phosphate <=> GDP-mannose. GTP + D-Mannose 1-phosphate <=> Diphosphate + GDP-mannose (R00885, EC 2.7.7.13). Catalysed by mannose-1-phosphate guanylyltransferase: MARIT_1007.
  D-Glyceraldehyde 3-phosphate + Pyruvate <=> 1-Deoxy-D-xylulose 5-phosphate. Pyruvate + D-Glyceraldehyde 3-phosphate <=> 1-Deoxy-D-xylulose 5-phosphate + CO2 (R05636, EC 2.2.1.7). Catalysed by 1-deoxy-D-xylulose-5-phosphate synthase: dxs (MARIT_0227).
  Anthraniloyl-CoA <=> 2-Methylquinolin-4-ol. Anthraniloyl-CoA + 2 Malonyl-CoA <=> 2-Methylquinolin-4-ol + 3 CO2 + 3 CoA (R12049, EC 2.3.1.-). Catalysed by acyl carrier protein: acpP (MARIT_0334).
  Indoleglycerol phosphate <=> Indole. Indoleglycerol phosphate <=> Indole + D-Glyceraldehyde 3-phosphate (R02340, EC 4.2.1.20). Catalysed by tryptophan synthase alpha chain: trpA; tryptophan synthase beta chain: trpB.
  L-Methionine <=> S-Adenosyl-L-methionine. Orthophosphate + Diphosphate + S-Adenosyl-L-methionine <=> ATP + L-Methionine + H2O (R00177, EC 2.5.1.6). Catalysed by S-adenosylmethionine synthetase: metK (MARIT_2599).
  L-Tryptophan <=> Tryptamine. L-Tryptophan <=> Tryptamine + CO2 (R00685, EC 4.1.1.105, 4.1.1.28). Catalysed by aromatic-L-amino-acid/L-tryptophan decarboxylase: MARIT_1331.
  ADP-glucose <=> Amylose. ADP-glucose + Amylose <=> ADP + Amylose (R02421, EC 2.4.1.21). Catalysed by starch synthase: MARIT_0277.
  L-Serine <=> O-Acetyl-L-serine. L-Serine + Acetyl-CoA <=> O-Acetyl-L-serine + CoA (R00586, EC 2.3.1.30). Catalysed by serine O-acetyltransferase: cysE (MARIT_2614).
  alpha-Carotene <=> Zeinoxanthin. alpha-Carotene + 2 Reduced ferredoxin + H+ + Oxygen <=> Zeinoxanthin + 2 Oxidized ferredoxin + H2O (R07530, EC 1.14.15.24). Catalysed by beta-carotene 3-hydroxylase: MARIT_0424.
  Canthaxanthin <=> Phoenicoxanthin. Canthaxanthin + 2 Reduced ferredoxin + H+ + Oxygen <=> Phoenicoxanthin + 2 Oxidized ferredoxin + H2O (R07568, EC 1.14.15.24). Catalysed by beta-carotene 3-hydroxylase: MARIT_0424.
  Phoenicoxanthin <=> Astaxanthin. Phoenicoxanthin + 2 Reduced ferredoxin + H+ + Oxygen <=> Astaxanthin + 2 Oxidized ferredoxin + H2O (R07572, EC 1.14.15.24). Catalysed by beta-carotene 3-hydroxylase: MARIT_0424.
  L-Arogenate <=> L-Phenylalanine. L-Arogenate <=> L-Phenylalanine + H2O + CO2 (R00691, EC 4.2.1.51). Catalysed by prephenate dehydratase: pheA.
  Cadaverine => N-Hydroxycadaverine. Cadaverine + FADH2 + Oxygen <=> N-Hydroxycadaverine + FAD + H2O (R13598, EC 1.14.13.-). Catalysed by putrescine/cadaverine/1,3-diaminopropane N-hydroxylase: tbsB (MARIT_0170).
  N-Hydroxycadaverine => N1-Hydroxy-N1-succinylcadaverine. N-Hydroxycadaverine + Succinyl-CoA <=> N1-Hydroxy-N1-succinylcadaverine + CoA (R13599, EC 2.3.1.-). Catalysed by hydroxycadaverine acyltransferase: tbsC (MARIT_0173).
  L-Histidine => Hercynine. L-Histidine + 3 S-Adenosyl-L-methionine + H+ <=> Hercynine + 3 S-Adenosyl-L-homocysteine (R01169, EC 2.1.1.44). Catalysed by L-histidine Nalpha-methyltransferase: MARIT_2027.
  trans,trans-Farnesyl diphosphate <=> di-trans,poly-cis-Undecaprenyl diphosphate. trans,trans-Farnesyl diphosphate + 8 Isopentenyl diphosphate <=> di-trans,poly-cis-Undecaprenyl diphosphate + 8 Diphosphate (R06447, EC 2.5.1.31). Catalysed by undecaprenyl diphosphate synthase: ispU (MARIT_2668).
  trans,trans-Farnesyl diphosphate <=> all-trans-Octaprenyl diphosphate. trans,trans-Farnesyl diphosphate + 5 Isopentenyl diphosphate <=> all-trans-Octaprenyl diphosphate + 5 Diphosphate (R09248, EC 2.5.1.90). Catalysed by octaprenyl-diphosphate synthase: MARIT_0743.
  S-Farnesyl protein <=> Protein C-terminal S-farnesyl-L-cysteine. S-Farnesyl protein + H2O <=> Protein C-terminal S-farnesyl-L-cysteine + Peptide (R09845, EC 3.4.24.84). Catalysed by STE24 endopeptidase: MARIT_1833.
  Acyl-carrier protein + Malonyl-CoA <=> Malonyl-[acyl-carrier protein]. Malonyl-CoA + Acyl-carrier protein <=> CoA + Malonyl-[acyl-carrier protein] (R01626, EC 2.3.1.39). Catalysed by [acyl-carrier-protein] S-malonyltransferase: fabD (MARIT_0515).
  Acetyl-CoA <=> Malonyl-CoA. ATP + Acetyl-CoA + HCO3- <=> ADP + Orthophosphate + Malonyl-CoA (R00742, EC 6.4.1.2). Catalysed by acetyl-CoA carboxylase, biotin carboxylase subunit: accC (MARIT_0310); acetyl-CoA carboxylase carboxyl transferase subunit alpha: accA (MARIT_1392); acetyl-CoA carboxylase carboxyl transferase subunit beta: accD (MARIT_2643); acetyl-CoA carboxylase biotin carboxyl carrier protein: accB (MARIT_0311).
  Acetaldehyde <=> Acetate. Acetaldehyde + NAD+ + H2O <=> Acetate + NADH + H+ (R00710, EC 1.2.1.3). Catalysed by aldehyde dehydrogenase (NAD+): aldH (MARIT_0525).
  Acetate <=> Acetyl-CoA. ATP + Acetate + CoA <=> AMP + Diphosphate + Acetyl-CoA (R00235, EC 6.2.1.1). Catalysed by acetyl-CoA synthetase: acs (MARIT_1369).
  Propanoyl-CoA + Acetyl-CoA <=> 2-Methylacetoacetyl-CoA. Propanoyl-CoA + Acetyl-CoA <=> CoA + 2-Methylacetoacetyl-CoA (R00927, EC 2.3.1.16). Catalysed by acetyl-CoA acyltransferase: MARIT_0940.
  Acetaldehyde <=> Acetate. Acetaldehyde + NADP+ + H2O <=> Acetate + NADPH + H+ (R00711, EC 1.2.1.-). Catalysed by aldehyde dehydrogenase: aldB (MARIT_1914).
  Malonyl-CoA <=> Dodecanoyl-[acyl-carrier protein]. Malonyl-CoA + Acetyl-CoA <=> Dodecanoyl-[acyl-carrier protein] (R11671). Catalysed by 3-oxoacyl-[acyl-carrier protein] reductase: MARIT_1048, fabG (MARIT_1639); enoyl-[acyl-carrier protein] reductase I: fabI (MARIT_1864); [acyl-carrier-protein] S-malonyltransferase: fabD.
  L-Aspartate <=> Oxaloacetate. L-Aspartate + 2-Oxoglutarate <=> Oxaloacetate + L-Glutamate (R00355, EC 2.6.1.1). Catalysed by aspartate aminotransferase: MARIT_1675, aspC.
  Oxaloacetate <=> Phosphoenolpyruvate. ATP + Oxaloacetate <=> ADP + Phosphoenolpyruvate + CO2 (R00341, EC 4.1.1.49). Catalysed by phosphoenolpyruvate carboxykinase (ATP): pck (MARIT_0656).
  Pyruvate <=> Phosphoenolpyruvate. ATP + Pyruvate <=> ADP + Phosphoenolpyruvate (R00200, EC 2.7.1.40). Catalysed by pyruvate kinase: pykA (MARIT_0338).
  Pyruvate <=> Acetyl-CoA. Pyruvate + CoA + NAD+ <=> Acetyl-CoA + CO2 + NADH + H+ (R00209, EC 1.2.1.104). Catalysed by pyruvate dehydrogenase E1 component subunit alpha: pdhA (MARIT_2043); pyruvate dehydrogenase E1 component subunit beta: pdhB (MARIT_2861); dihydrolipoyl dehydrogenase: lpd, lpdA; pyruvate dehydrogenase E2 component (dihydrolipoyllysine-residue acetyltransferase): pdhC (MARIT_2044).
  Sinapyl alcohol <=> Syringyl lignin (R03919, EC 1.11.1.21). Catalysed by catalase-peroxidase: katG (MARIT_0946).
  3,4-Dihydroxy-L-phenylalanine <=> Dopamine. 3,4-Dihydroxy-L-phenylalanine <=> Dopamine + CO2 (R02080, EC 4.1.1.28). Catalysed by aromatic-L-amino-acid/L-tryptophan decarboxylase: MARIT_1331.
  L-Tyrosine <=> 3-(4-Hydroxyphenyl)pyruvate. L-Tyrosine + 2-Oxoglutarate <=> 3-(4-Hydroxyphenyl)pyruvate + L-Glutamate (R00734, EC 2.6.1.1, 2.6.1.9). Catalysed by aspartate aminotransferase: MARIT_1675, aspC; histidinol-phosphate aminotransferase: hisC.
  L-Tyrosine <=> Tyramine. L-Tyrosine <=> Tyramine + CO2 (R00736, EC 4.1.1.28). Catalysed by aromatic-L-amino-acid/L-tryptophan decarboxylase: MARIT_1331.
  Coniferyl alcohol <=> Guaiacyl lignin (R02596, EC 1.11.1.21). Catalysed by catalase-peroxidase: katG.
  4-Coumaryl alcohol <=> p-Hydroxyphenyl lignin (R04007, EC 1.11.1.21). Catalysed by catalase-peroxidase: katG.
  Dimethylallyl diphosphate <=> tRNA containing 6-isopentenyladenosine. Dimethylallyl diphosphate + tRNA adenine <=> Diphosphate + tRNA containing 6-isopentenyladenosine (R01122, EC 2.5.1.75). Catalysed by tRNA dimethylallyltransferase: miaA (MARIT_1448).
  L-Valine <=> 3-Methyl-2-oxobutanoic acid. L-Valine + H2O + NAD+ <=> 3-Methyl-2-oxobutanoic acid + Ammonia + NADH + H+ (R01434, EC 1.4.1.9). Catalysed by leucine dehydrogenase: ldh (MARIT_2279).
  L-Isoleucine <=> (S)-3-Methyl-2-oxopentanoic acid. L-Isoleucine + NAD+ + H2O <=> (S)-3-Methyl-2-oxopentanoic acid + Ammonia + NADH + H+ (R02196, EC 1.4.1.9). Catalysed by leucine dehydrogenase: ldh.
  L-Histidine <=> Histamine. L-Histidine <=> Histamine + CO2 (R01167, EC 4.1.1.22). Catalysed by histidine decarboxylase: hdc (MARIT_0983).
  2-Oxoglutarate <=> Succinyl-CoA. 2-Oxoglutarate + CoA + NAD+ <=> Succinyl-CoA + CO2 + NADH + H+ (R08549, EC 1.2.1.105). Catalysed by 2-oxoglutarate dehydrogenase E1 component: sucA (MARIT_3069); dihydrolipoyl dehydrogenase: lpd, lpdA; 2-oxoglutarate dehydrogenase E2 component (dihydrolipoamide succinyltransferase): MARIT_1960, sucB (MARIT_3070).
  L-Glutamate <=> 2-Oxoglutarate. 2 L-Glutamate + NADP+ <=> L-Glutamine + 2-Oxoglutarate + NADPH + H+ (R00114, EC 1.4.1.13). Catalysed by glutamate synthase (NADPH) large chain: gltB (MARIT_2549); glutamate synthase (NADPH) small chain: gltD (MARIT_2550).
  N-Acetyl-L-glutamate <=> N-Acetyl-L-glutamate 5-phosphate. ATP + N-Acetyl-L-glutamate <=> ADP + N-Acetyl-L-glutamate 5-phosphate (R02649, EC 2.7.2.8). Catalysed by acetylglutamate kinase: argB (MARIT_0481).
  Links L-2,4-Diaminobutanoate and 1,3-Diaminopropane. L-2,4-Diaminobutanoate <=> 1,3-Diaminopropane + CO2 (R07650, EC 4.1.1.86). Catalysed by L-2,4-diaminobutyrate decarboxylase: tbsA (MARIT_0169).
  Uroporphyrinogen I <=> Coproporphyrinogen I. Uroporphyrinogen I <=> Coproporphyrinogen I + 4 CO2 (R04972, EC 4.1.1.37). Catalysed by uroporphyrinogen decarboxylase: hemE.
  Heme <=> Heme O. Heme + H2O + trans,trans-Farnesyl diphosphate <=> Heme O + Diphosphate (R07411, EC 2.5.1.141). Catalysed by heme o synthase: ctaB (MARIT_0318).
  Heme O <=> Heme A. Heme O + H2O + 2 Acceptor <=> Heme A + 2 Reduced acceptor (R07412, EC 1.17.99.9). Catalysed by heme a synthase: ctaA (MARIT_0119).
  3-Phospho-D-glycerate <=> 3-Phospho-D-glyceroyl phosphate. ATP + 3-Phospho-D-glycerate <=> ADP + 3-Phospho-D-glyceroyl phosphate (R01512, EC 2.7.2.3). Catalysed by phosphoglycerate kinase: pgk (MARIT_3100).
  3-Phospho-D-glycerate <=> 3-Phosphonooxypyruvate. 3-Phospho-D-glycerate + NAD+ <=> 3-Phosphonooxypyruvate + NADH + H+ (R01513, EC 1.1.1.95). Catalysed by D-3-phosphoglycerate dehydrogenase / 2-oxoglutarate reductase: serBA (MARIT_1039), serA2 (MARIT_1453), serA3 (MARIT_3086).
  L-Serine <=> Pyruvate. L-Serine <=> Pyruvate + Ammonia (R00220, EC 4.3.1.17, 4.3.1.19). Catalysed by L-serine dehydratase: sdaA (MARIT_1238); threonine dehydratase: ilvA (MARIT_1431).
  O-Phospho-L-serine <=> 3-Phosphonooxypyruvate. O-Phospho-L-serine + 2-Oxoglutarate <=> 3-Phosphonooxypyruvate + L-Glutamate (R04173, EC 2.6.1.52). Catalysed by phosphoserine aminotransferase: serC (MARIT_1454).
  L-Serine <=> L-Cysteine. L-Serine + Hydrogen sulfide <=> L-Cysteine + H2O (R00891, EC 4.2.1.22). Catalysed by cystathionine beta-synthase: MARIT_1683, cysK (MARIT_1686).
  L-Serine <=> L-Cystathionine. L-Serine + L-Homocysteine <=> L-Cystathionine + H2O (R01290, EC 4.2.1.22). Catalysed by cystathionine beta-synthase: MARIT_1683, cysK.
  L-Homocysteine <=> L-Methionine. 5-Methyltetrahydrofolate + L-Homocysteine <=> Tetrahydrofolate + L-Methionine (R00946, EC 2.1.1.13). Catalysed by 5-methyltetrahydrofolate--homocysteine methyltransferase: metHa (MARIT_2616), metHb (MARIT_2617).
  2-(2'-Methylthio)ethylmalic acid <=> 3-(2'-Methylthio)ethylmalic acid (R08620, EC 4.2.1.170). Catalysed by 3-isopropylmalate/(R)-2-methylmalate dehydratase large subunit: leuC.
  2-Oxo-5-methylthiopentanoic acid <=> Homomethionine. 2-Oxo-5-methylthiopentanoic acid + L-Amino acid <=> Homomethionine + 2-Oxo acid (R08622, EC 2.6.1.-). Catalysed by branched-chain amino acid aminotransferase: ilvE, MARIT_1303.
  L-Homocysteine <=> L-Methionine. 5-Methyltetrahydropteroyltri-L-glutamate + L-Homocysteine <=> Tetrahydropteroyltri-L-glutamate + L-Methionine (R04405, EC 2.1.1.14). Catalysed by 5-methyltetrahydropteroyltriglutamate--homocysteine methyltransferase: metE (MARIT_2212).
  2-Phospho-D-glycerate <=> Phosphoenolpyruvate. 2-Phospho-D-glycerate <=> Phosphoenolpyruvate + H2O (R00658, EC 4.2.1.11). Catalysed by enolase 1/2/3: eno (MARIT_2337).
  2-Phospho-D-glycerate <=> 3-Phospho-D-glycerate (R01518, EC 5.4.2.12). Catalysed by 2,3-bisphosphoglycerate-independent phosphoglycerate mutase: gpmI (MARIT_0409).
  Ammonia <=> L-Glutamine. L-Glutamine + H2O <=> L-Glutamate + Ammonia (R00256, EC 6.3.5.5). Catalysed by carbamoyl-phosphate synthase large subunit: carB, MARIT_2528; carbamoyl-phosphate synthase small subunit: carA.
  L-Proline <=> (S)-1-Pyrroline-5-carboxylate. L-Proline + NAD+ <=> (S)-1-Pyrroline-5-carboxylate + NADH + H+ (R01248, EC 1.5.1.2). Catalysed by pyrroline-5-carboxylate reductase: proC (MARIT_0478).
  L-Proline <=> (S)-1-Pyrroline-5-carboxylate. L-Proline + NADP+ <=> (S)-1-Pyrroline-5-carboxylate + NADPH + H+ (R01251, EC 1.5.1.2). Catalysed by pyrroline-5-carboxylate reductase: proC.
  L-Proline <=> (S)-1-Pyrroline-5-carboxylate. L-Proline + Quinone <=> (S)-1-Pyrroline-5-carboxylate + Hydroquinone (R01253, EC 1.5.5.2). Catalysed by proline dehydrogenase: MARIT_1525.
  ATP + Glycerol <=> ADP + sn-Glycerol 3-phosphate (R00847, EC 2.7.1.30). Catalysed by glycerol kinase: glpK (MARIT_3144).
  Links D-Glyceraldehyde and D-Glycerate. D-Glyceraldehyde + NAD+ + H2O <=> D-Glycerate + NADH + H+ (R01752, EC 1.2.1.3). Catalysed by aldehyde dehydrogenase (NAD+): aldH.
  CDP-diacylglycerol <=> Phosphatidylserine. CDP-diacylglycerol + L-Serine <=> CMP + Phosphatidylserine (R01800, EC 2.7.8.8). Catalysed by CDP-diacylglycerol---serine O-phosphatidyltransferase: pssA (MARIT_1490).
  Phosphatidylserine <=> Phosphatidylethanolamine. Phosphatidylserine <=> Phosphatidylethanolamine + CO2 (R02055, EC 4.1.1.65). Catalysed by phosphatidylserine decarboxylase: psd (MARIT_1326).
  Phosphatidate <=> CDP-diacylglycerol. CTP + Phosphatidate <=> Diphosphate + CDP-diacylglycerol (R01799, EC 2.7.7.41). Catalysed by phosphatidate cytidylyltransferase: cdsA (MARIT_1070).
  Phosphatidate <=> 1-Acyl-sn-glycerol 3-phosphate. Phosphatidate + CoA <=> 1-Acyl-sn-glycerol 3-phosphate + Acyl-CoA (R02241, EC 2.3.1.51). Catalysed by 1-acyl-sn-glycerol-3-phosphate acyltransferase: MARIT_0196, MARIT_2977.
  1,2-Diacyl-sn-glycerol <=> Phosphatidate. ATP + 1,2-Diacyl-sn-glycerol <=> ADP + Phosphatidate (R02240, EC 2.7.1.107). Catalysed by diacylglycerol kinase (ATP): dgkA (MARIT_1279).
  ADP <=> ATP. ATP + NDP <=> ADP + Nucleoside triphosphate (R00331, EC 2.7.4.6). Catalysed by nucleoside-diphosphate kinase: ndk (MARIT_2199).
  L-Ornithine <=> L-Glutamate 5-semialdehyde. L-Ornithine + 2-Oxoglutarate <=> L-Glutamate 5-semialdehyde + L-Glutamate (R00667, EC 2.6.1.13). Catalysed by ornithine--oxo-acid transaminase: rocD (MARIT_1692).
  N-Acetyl-L-glutamate 5-semialdehyde <=> N-Acetyl-L-glutamate 5-phosphate. N-Acetyl-L-glutamate 5-semialdehyde + Orthophosphate + NADP+ <=> N-Acetyl-L-glutamate 5-phosphate + NADPH + H+ (R03443, EC 1.2.1.38). Catalysed by N-acetyl-gamma-glutamyl-phosphate reductase: argC (MARIT_0477).
  S-Adenosylmethioninamine + Putrescine <=> Spermidine. S-Adenosylmethioninamine + Putrescine <=> 5'-Methylthioadenosine + Spermidine (R01920, EC 2.5.1.16). Catalysed by spermidine synthase: speE (MARIT_3046).
  sn-Glycerol 3-phosphate <=> Glycerone phosphate. sn-Glycerol 3-phosphate + NAD+ <=> Glycerone phosphate + NADH + H+ (R00842, EC 1.1.1.94). Catalysed by glycerol-3-phosphate dehydrogenase (NAD(P)+): MARIT_3175.
  sn-Glycerol 3-phosphate <=> Glycerone phosphate. sn-Glycerol 3-phosphate + NADP+ <=> Glycerone phosphate + NADPH + H+ (R00844, EC 1.1.1.94). Catalysed by glycerol-3-phosphate dehydrogenase (NAD(P)+): MARIT_3175.
  sn-Glycerol 3-phosphate <=> Glycerone phosphate. sn-Glycerol 3-phosphate + FAD <=> Glycerone phosphate + FADH2 (R00848, EC 1.1.5.3). Catalysed by glycerol-3-phosphate dehydrogenase: glpD (MARIT_3170).
  D-Ribulose 5-phosphate <=> D-Xylulose 5-phosphate (R01529, EC 5.1.3.1). Catalysed by ribulose-phosphate 3-epimerase: rpe (MARIT_0574).
  2-Polyprenyl-6-methoxy-1,4-benzoquinone <=> 2-Polyprenyl-3-methyl-6-methoxy-1,4-benzoquinone. 2-Polyprenyl-6-methoxy-1,4-benzoquinone + S-Adenosyl-L-methionine <=> 2-Polyprenyl-3-methyl-6-methoxy-1,4-benzoquinone + S-Adenosyl-L-homocysteine (R08774). Catalysed by demethylmenaquinone methyltransferase / 2-methoxy-6-polyprenyl-1,4-benzoquinol methylase: ubiE.
  D-Fructose 6-phosphate <=> D-Fructose 1,6-bisphosphate. ATP + D-Fructose 6-phosphate <=> ADP + D-Fructose 1,6-bisphosphate (R00756, EC 2.7.1.11). Catalysed by 6-phosphofructokinase 1: pfkA (MARIT_1241).
  D-Fructose 1,6-bisphosphate <=> Glycerone phosphate + D-Glyceraldehyde 3-phosphate (R01068, EC 4.1.2.13). Catalysed by fructose-bisphosphate aldolase, class II: fbaA (MARIT_2642).
  D-Glyceraldehyde 3-phosphate <=> Glycerone phosphate (R01015, EC 5.3.1.1). Catalysed by triosephosphate isomerase (TIM): tpiA (MARIT_2484).
  D-Glyceraldehyde 3-phosphate <=> 3-Phospho-D-glyceroyl phosphate. D-Glyceraldehyde 3-phosphate + Orthophosphate + NAD+ <=> 3-Phospho-D-glyceroyl phosphate + NADH + H+ (R01061, EC 1.2.1.12). Catalysed by glyceraldehyde 3-phosphate dehydrogenase (phosphorylating): gapA (MARIT_1242), gapA2 (MARIT_1882).
  D-Glyceraldehyde 3-phosphate + D-Fructose 6-phosphate <=> D-Erythrose 4-phosphate + D-Xylulose 5-phosphate. D-Fructose 6-phosphate + D-Glyceraldehyde 3-phosphate <=> D-Erythrose 4-phosphate + D-Xylulose 5-phosphate (R01067, EC 2.2.1.1). Catalysed by transketolase: tkt (MARIT_1538), tkt' (MARIT_1565).
  D-Glyceraldehyde 3-phosphate + Sedoheptulose 7-phosphate <=> D-Xylulose 5-phosphate + D-Ribose 5-phosphate. Sedoheptulose 7-phosphate + D-Glyceraldehyde 3-phosphate <=> D-Ribose 5-phosphate + D-Xylulose 5-phosphate (R01641, EC 2.2.1.1). Catalysed by transketolase: tkt, tkt'.
  D-Ribose 5-phosphate <=> 5-Phospho-alpha-D-ribose 1-diphosphate. ATP + D-Ribose 5-phosphate <=> AMP + 5-Phospho-alpha-D-ribose 1-diphosphate (R01049, EC 2.7.6.1). Catalysed by ribose-phosphate pyrophosphokinase: prsA (MARIT_0073), MARIT_0877.
  D-Ribose 5-phosphate <=> D-Ribulose 5-phosphate (R01056, EC 5.3.1.6). Catalysed by ribose 5-phosphate isomerase B: rpiB (MARIT_3182).
  D-Glyceraldehyde 3-phosphate + Sedoheptulose 7-phosphate <=> D-Erythrose 4-phosphate + D-Fructose 6-phosphate. Sedoheptulose 7-phosphate + D-Glyceraldehyde 3-phosphate <=> D-Erythrose 4-phosphate + D-Fructose 6-phosphate (R08575, EC 2.2.1.2). Catalysed by transaldolase: tal (MARIT_2321).
  D-Fructose 6-phosphate <=> D-Fructose 1,6-bisphosphate. D-Fructose 1,6-bisphosphate + H2O <=> D-Fructose 6-phosphate + Orthophosphate (R00762, EC 3.1.3.11). Catalysed by fructose-1,6-bisphosphatase I: fbp (MARIT_3106).
  2-Oxoadipate <=> Glutaryl-CoA. 2-Oxoadipate + CoA + NAD+ <=> Glutaryl-CoA + CO2 + NADH + H+ (R01933, EC 1.2.1.-). Catalysed by dihydrolipoyl dehydrogenase: lpd, lpdA; 2-oxoglutarate dehydrogenase E2 component (dihydrolipoamide succinyltransferase): MARIT_1960, sucB.
  Glutaryl-CoA <=> Crotonoyl-CoA. Glutaryl-CoA + Electron-transferring flavoprotein <=> Crotonoyl-CoA + Reduced electron-transferring flavoprotein + CO2 (R02488, EC 1.3.8.6). Catalysed by glutaryl-CoA dehydrogenase: MARIT_3145.
  Indole <=> L-Tryptophan. L-Serine + Indole <=> L-Tryptophan + H2O (R00674, EC 4.2.1.20). Catalysed by tryptophan synthase alpha chain: trpA; tryptophan synthase beta chain: trpB.
  S-Adenosyl-L-methionine <=> S-Adenosylmethioninamine. S-Adenosyl-L-methionine + H+ <=> S-Adenosylmethioninamine + CO2 (R00178, EC 4.1.1.50). Catalysed by S-adenosylmethionine decarboxylase: speH (MARIT_3051).
  L-Arginine <=> Urea + L-Ornithine. L-Arginine + H2O <=> L-Ornithine + Urea (R00551, EC 3.5.3.1). Catalysed by arginase: argI (MARIT_2335).
  L-Arginine <=> Agmatine. L-Arginine <=> Agmatine + CO2 (R00566, EC 4.1.1.19). Catalysed by arginine decarboxylase: MARIT_0343.
  Agmatine <=> Putrescine. Agmatine + H2O <=> Putrescine + Urea (R01157, EC 3.5.3.11). Catalysed by agmatinase: MARIT_0342.
  N1-(3-Aminopropyl)agmatine <=> Spermidine. N1-(3-Aminopropyl)agmatine + H2O <=> Spermidine + Urea (R10347, EC 3.5.3.24). Catalysed by N1-aminopropylagmatine ureohydrolase: MARIT_0342.
  Prephenate <=> 3-(4-Hydroxyphenyl)pyruvate. Prephenate + NAD+ <=> 3-(4-Hydroxyphenyl)pyruvate + CO2 + NADH + H+ (R01728, EC 1.3.1.12). Catalysed by prephenate dehydrogenase: tyrA (MARIT_2627).
  Isocitrate <=> Oxalosuccinate. Isocitrate + NADP+ <=> Oxalosuccinate + NADPH + H+ (R01899, EC 1.1.1.42). Catalysed by isocitrate dehydrogenase: icd (MARIT_2139).
  Oxalosuccinate <=> 2-Oxoglutarate. Oxalosuccinate <=> 2-Oxoglutarate + CO2 (R00268, EC 1.1.1.42). Catalysed by isocitrate dehydrogenase: icd.
  (S)-Malate <=> Fumarate. (S)-Malate <=> Fumarate + H2O (R01082, EC 4.2.1.2). Catalysed by fumarate hydratase, class II: fumC (MARIT_1906).
  D-Glucose 1-phosphate <=> alpha-D-Glucose 6-phosphate (R00959, EC 5.4.2.2). Catalysed by phosphoglucomutase: pgcA (MARIT_1478).
  alpha-D-Glucose 6-phosphate <=> beta-D-Glucose 6-phosphate (R02739, EC 5.3.1.9). Catalysed by glucose-6-phosphate isomerase: pgi (MARIT_0192).
  alpha-D-Glucose 6-phosphate <=> beta-D-Fructose 6-phosphate (R02740, EC 5.3.1.9). Catalysed by glucose-6-phosphate isomerase: pgi.
  alpha-D-Glucose 6-phosphate <=> D-Fructose 6-phosphate (R13199, EC 5.3.1.9). Catalysed by glucose-6-phosphate isomerase: pgi.
  D-Glucose 1-phosphate <=> D-Glucose 6-phosphate (R08639, EC 5.4.2.2). Catalysed by phosphoglucomutase: pgcA.
  D-Glucose 6-phosphate <=> D-Fructose 6-phosphate (R00771, EC 5.3.1.9). Catalysed by glucose-6-phosphate isomerase: pgi.
  Succinate <=> Succinyl-CoA. ATP + Succinate + CoA <=> ADP + Orthophosphate + Succinyl-CoA (R00405, EC 6.2.1.5). Catalysed by succinyl-CoA synthetase alpha subunit: sucD (MARIT_1506); succinyl-CoA synthetase beta subunit: sucC (MARIT_2292).
  Succinate <=> Fumarate. Quinone + Succinate <=> Hydroquinone + Fumarate (R02164, EC 1.3.5.1). Catalysed by succinate dehydrogenase flavoprotein subunit: sdhA (MARIT_3013); succinate dehydrogenase iron-sulfur subunit: sdhB (MARIT_3012); succinate dehydrogenase cytochrome b subunit: sdhC (MARIT_3014).
  L-Threonine <=> Glycine. L-Threonine <=> Glycine + Acetaldehyde (R00751, EC 4.1.2.48). Catalysed by threonine aldolase: ltaA (MARIT_1859).
  L-Threonine <=> 2-Oxobutanoate. L-Threonine <=> 2-Oxobutanoate + Ammonia (R00996, EC 4.3.1.19). Catalysed by threonine dehydratase: ilvA.
  Links Echinenone and 3'-Hydroxyechinenone. Echinenone + 2 Reduced ferredoxin + H+ + Oxygen <=> 3'-Hydroxyechinenone + 2 Oxidized ferredoxin + H2O (R07561, EC 1.14.15.24). Catalysed by beta-carotene 3-hydroxylase: MARIT_0424.
  Links 3'-Hydroxyechinenone and Adonixanthin. 3'-Hydroxyechinenone + 2 Reduced ferredoxin + H+ + Oxygen <=> Adonixanthin + 2 Oxidized ferredoxin + H2O (R07569, EC 1.14.15.24). Catalysed by beta-carotene 3-hydroxylase: MARIT_0424.
  Echinenone <=> 3-Hydroxyechinenone. Echinenone + 2 Reduced ferredoxin + H+ + Oxygen <=> 3-Hydroxyechinenone + 2 Oxidized ferredoxin + H2O (R07562, EC 1.14.15.24). Catalysed by beta-carotene 3-hydroxylase: MARIT_0424.
  3-Hydroxyechinenone <=> Adonixanthin. 3-Hydroxyechinenone + 2 Reduced ferredoxin + H+ + Oxygen <=> Adonixanthin + 2 Oxidized ferredoxin + H2O (R07570, EC 1.14.15.24). Catalysed by beta-carotene 3-hydroxylase: MARIT_0424.
  Penicillin <=> 6-Aminopenicillanate. Penicillin + H2O <=> Carboxylate + 6-Aminopenicillanate (R02170, EC 3.5.1.11). Catalysed by penicillin G amidase: MARIT_0523.
  Fe-coproporphyrin III <=> Coproporphyrin III. Fe-coproporphyrin III + 2 H+ <=> Coproporphyrin III + Fe2+ (R11329, EC 4.99.1.9). Catalysed by protoporphyrin/coproporphyrin ferrochelatase: hemH.
  Aminofructose 6-phosphate <=> Iminoerythrose 4-phosphate. Aminofructose 6-phosphate + D-Ribose 5-phosphate <=> Iminoerythrose 4-phosphate + Sedoheptulose 7-phosphate (R06590, EC 2.2.1.1). Catalysed by transketolase: tkt, tkt'.
  AMP <=> ADP. ATP + AMP <=> 2 ADP (R00127, EC 2.7.4.3). Catalysed by adenylate kinase: adk (MARIT_1829), adk_hprT (MARIT_2573).
  IMP <=> 1-(5'-Phosphoribosyl)-5-formamido-4-imidazolecarboxamide. IMP + H2O <=> 1-(5'-Phosphoribosyl)-5-formamido-4-imidazolecarboxamide (R01127, EC 3.5.4.10). Catalysed by phosphoribosylaminoimidazolecarboxamide formyltransferase / IMP cyclohydrolase: purH (MARIT_0605).
  IMP <=> Xanthosine 5'-phosphate. IMP + NAD+ + H2O <=> Xanthosine 5'-phosphate + NADH + H+ (R01130, EC 1.1.1.205). Catalysed by IMP dehydrogenase: guaB (MARIT_1658).
  Xanthosine 5'-phosphate <=> Xanthosine. Xanthosine 5'-phosphate + H2O <=> Xanthosine + Orthophosphate (R02719, EC 3.1.3.5). Catalysed by 5'-nucleotidase: MARIT_1875; 5'/3'-nucleotidase: surE (MARIT_2579); 5'-nucleotidase / UDP-sugar diphosphatase: MARIT_1667.
  Xanthosine <=> Xanthine. Xanthosine + Orthophosphate <=> Xanthine + alpha-D-Ribose 1-phosphate (R02297, EC 2.4.2.1). Catalysed by purine-nucleoside phosphorylase: punA (MARIT_2902); purine-nucleoside phosphorylase: deoD (MARIT_0570).
  L-Asparagine <=> L-Aspartate. L-Asparagine + H2O <=> L-Aspartate + Ammonia (R00485, EC 3.5.1.1). Catalysed by L-asparaginase: MARIT_0386.
  Sulfate <=> Adenylyl sulfate. ATP + Sulfate <=> Diphosphate + Adenylyl sulfate (R00529, EC 2.7.7.4). Catalysed by sulfate adenylyltransferase subunit 1: cysN (MARIT_2607); sulfate adenylyltransferase subunit 2: cysD (MARIT_2606).
  L-Asparagine <=> L-Aspartate. ATP + L-Aspartate + L-Glutamine + H2O <=> AMP + Diphosphate + L-Asparagine + L-Glutamate (R00578, EC 6.3.5.4). Catalysed by asparagine synthase (glutamine-hydrolysing): asnB (MARIT_2517).
  N-Acetylornithine <=> L-Ornithine. N-Acetylornithine + H2O <=> Acetate + L-Ornithine (R00669, EC 3.5.1.16). Catalysed by acetylornithine deacetylase: argE (MARIT_0482).
  Ethanol <=> Acetaldehyde. Ethanol + NADP+ <=> Acetaldehyde + NADPH + H+ (R00746, EC 1.1.1.2). Catalysed by alcohol/geraniol dehydrogenase (NADP+): yjgB (MARIT_1822).
  5-Phosphoribosylamine <=> 5-Phospho-alpha-D-ribose 1-diphosphate. 5-Phosphoribosylamine + Diphosphate + L-Glutamate <=> L-Glutamine + 5-Phospho-alpha-D-ribose 1-diphosphate + H2O (R01072, EC 2.4.2.14). Catalysed by amidophosphoribosyltransferase: purF (MARIT_0260).
  L-Leucine <=> 4-Methyl-2-oxopentanoate. L-Leucine + H2O + NAD+ <=> 4-Methyl-2-oxopentanoate + Ammonia + NADH + H+ (R01088, EC 1.4.1.9). Catalysed by leucine dehydrogenase: ldh.
  L-Leucine <=> 4-Methyl-2-oxopentanoate. L-Leucine + 2-Oxoglutarate <=> 4-Methyl-2-oxopentanoate + L-Glutamate (R01090, EC 2.6.1.42). Catalysed by branched-chain amino acid aminotransferase: ilvE, MARIT_1303.
  Butanoyl-CoA <=> Crotonoyl-CoA. Butanoyl-CoA + NAD+ <=> Crotonoyl-CoA + NADH + H+ (R01171, EC 1.3.1.44). Catalysed by enoyl-[acyl-carrier protein] reductase / trans-2-enoyl-CoA reductase (NAD+): MARIT_1974.
  N-Acetylornithine <=> N-Acetyl-L-glutamate 5-semialdehyde. N-Acetylornithine + 2-Oxoglutarate <=> N-Acetyl-L-glutamate 5-semialdehyde + L-Glutamate (R02283, EC 2.6.1.11). Catalysed by acetylornithine/N-succinyldiaminopimelate aminotransferase: argD1 (MARIT_0479), argD2 (MARIT_1329).
  (S)-3-Hydroxybutanoyl-CoA <=> Crotonoyl-CoA. (S)-3-Hydroxybutanoyl-CoA <=> Crotonoyl-CoA + H2O (R03026, EC 4.2.1.150). Catalysed by short-chain-enoyl-CoA hydratase: MARIT_0138.
  5-Phosphoribosylamine <=> 5'-Phosphoribosylglycinamide. ATP + 5-Phosphoribosylamine + Glycine <=> ADP + Orthophosphate + 5'-Phosphoribosylglycinamide (R04144, EC 6.3.4.13). Catalysed by phosphoribosylamine---glycine ligase: purD (MARIT_3162).
  5'-Phosphoribosylglycinamide <=> 5'-Phosphoribosyl-N-formylglycinamide. 10-Formyltetrahydrofolate + 5'-Phosphoribosylglycinamide <=> Tetrahydrofolate + 5'-Phosphoribosyl-N-formylglycinamide (R04325, EC 2.1.2.2). Catalysed by phosphoribosylglycinamide formyltransferase 1: MARIT_0333.
  5'-Phosphoribosyl-N-formylglycinamide <=> 2-(Formamido)-N1-(5'-phosphoribosyl)acetamidine. ATP + 5'-Phosphoribosyl-N-formylglycinamide + L-Glutamine + H2O <=> ADP + Orthophosphate + 2-(Formamido)-N1-(5'-phosphoribosyl)acetamidine + L-Glutamate (R04463, EC 6.3.5.3). Catalysed by phosphoribosylformylglycinamidine synthase: purL (MARIT_1755).
  2-(Formamido)-N1-(5'-phosphoribosyl)acetamidine <=> Aminoimidazole ribotide. ATP + 2-(Formamido)-N1-(5'-phosphoribosyl)acetamidine <=> ADP + Orthophosphate + Aminoimidazole ribotide (R04208, EC 6.3.3.1). Catalysed by phosphoribosylformylglycinamidine cyclo-ligase: purM (MARIT_2466).
  Aminoimidazole ribotide <=> 5-Carboxyamino-1-(5-phospho-D-ribosyl)imidazole. ATP + Aminoimidazole ribotide + HCO3- <=> ADP + Orthophosphate + 5-Carboxyamino-1-(5-phospho-D-ribosyl)imidazole (R07404, EC 6.3.4.18). Catalysed by 5-(carboxyamino)imidazole ribonucleotide synthase: purK (MARIT_0787).
  5-Carboxyamino-1-(5-phospho-D-ribosyl)imidazole <=> 1-(5-Phospho-D-ribosyl)-5-amino-4-imidazolecarboxylate (R07405, EC 5.4.99.18). Catalysed by 5-(carboxyamino)imidazole ribonucleotide mutase: purE (MARIT_0786).
  1-(5-Phospho-D-ribosyl)-5-amino-4-imidazolecarboxylate <=> 1-(5'-Phosphoribosyl)-5-amino-4-(N-succinocarboxamide)-imidazole. ATP + 1-(5-Phospho-D-ribosyl)-5-amino-4-imidazolecarboxylate + L-Aspartate <=> ADP + Orthophosphate + 1-(5'-Phosphoribosyl)-5-amino-4-(N-succinocarboxamide)-imidazole (R04591, EC 6.3.2.6). Catalysed by phosphoribosylaminoimidazole-succinocarboxamide synthase: purC (MARIT_1976).
  1-(5'-Phosphoribosyl)-5-amino-4-(N-succinocarboxamide)-imidazole <=> 1-(5'-Phosphoribosyl)-5-amino-4-imidazolecarboxamide. 1-(5'-Phosphoribosyl)-5-amino-4-(N-succinocarboxamide)-imidazole <=> Fumarate + 1-(5'-Phosphoribosyl)-5-amino-4-imidazolecarboxamide (R04559, EC 4.3.2.2). Catalysed by adenylosuccinate lyase: purB (MARIT_1828).
  1-(5'-Phosphoribosyl)-5-amino-4-imidazolecarboxamide <=> 1-(5'-Phosphoribosyl)-5-formamido-4-imidazolecarboxamide. 10-Formyltetrahydrofolate + 1-(5'-Phosphoribosyl)-5-amino-4-imidazolecarboxamide <=> Tetrahydrofolate + 1-(5'-Phosphoribosyl)-5-formamido-4-imidazolecarboxamide (R04560, EC 2.1.2.3). Catalysed by phosphoribosylaminoimidazolecarboxamide formyltransferase / IMP cyclohydrolase: purH.
  2-Octaprenyl-6-methoxy-1,4-benzoquinone <=> 2-Octaprenyl-3-methyl-6-methoxy-1,4-benzoquinone. 2-Octaprenyl-6-methoxy-1,4-benzoquinone + S-Adenosyl-L-methionine <=> 2-Octaprenyl-3-methyl-6-methoxy-1,4-benzoquinone + S-Adenosyl-L-homocysteine (R04990). Catalysed by demethylmenaquinone methyltransferase / 2-methoxy-6-polyprenyl-1,4-benzoquinol methylase: ubiE.
  Prephytoene diphosphate <=> all-trans-Phytoene + Diphosphate (R07270, EC 2.5.1.32). Catalysed by 15-cis-phytoene synthase: crtB.
  Enzyme N6-(dihydrolipoyl)lysine + NAD+ <=> Enzyme N6-(lipoyl)lysine + NADH + H+ (R07618, EC 1.8.1.4). Catalysed by dihydrolipoyl dehydrogenase: lpd, lpdA.

## Modules complete in this genome
  Lysine biosynthesis, DAP aminotransferase pathway, aspartate => lysine (M00527)
  Valine/isoleucine biosynthesis, pyruvate => valine / 2-oxobutanoate => isoleucine (M00019)
  Tryptophan biosynthesis, chorismate => tryptophan (M00023)
  C10-C20 isoprenoid biosynthesis, bacteria (M00364)
  Histidine biosynthesis, PRPP => histidine (M00026)
  Glyoxylate cycle (M00012)
  Threonine biosynthesis, aspartate => homoserine => threonine (M00018)
  Heme biosynthesis, plants and bacteria, glutamate => heme (M00121)
  Lycopene biosynthesis, geranylgeranyl-PP => lycopene (M00097)
  Leucine biosynthesis, 2-oxoisovalerate => 2-oxoisocaproate (M00432)
  dTDP-L-Rha biosynthesis, Glc-1P => dTDP-L-Rha (M00793)

## Related pathways
  Glycolysis / Gluconeogenesis; Citrate cycle (TCA cycle); Pentose phosphate pathway; Ascorbate and aldarate metabolism; Ubiquinone and other terpenoid-quinone biosynthesis; Arginine biosynthesis; Purine metabolism; Alanine, aspartate and glutamate metabolism; Glycine, serine and threonine metabolism; Monobactam biosynthesis; Cysteine and methionine metabolism; Valine, leucine and isoleucine degradation; Valine, leucine and isoleucine biosynthesis; Lysine biosynthesis; Histidine metabolism; Tryptophan metabolism; Phenylalanine, tyrosine and tryptophan biosynthesis; Novobiocin biosynthesis; Cyanoamino acid metabolism; Starch and sucrose metabolism; Streptomycin biosynthesis; Polyketide sugar unit biosynthesis; Acarbose and validamycin biosynthesis; Glycerophospholipid metabolism; alpha-Linolenic acid metabolism; Glyoxylate and dicarboxylate metabolism; Butanoate metabolism; Riboflavin metabolism; Pantothenate and CoA biosynthesis; Porphyrin metabolism; Terpenoid backbone biosynthesis; Carotenoid biosynthesis
